Reactions with no subsystem in Bacteroides cellulosilyticus DSM 14838 (part 2 of 2)
Subsystem of . (ModelSEED/MicrobiomeNotebooks), a genome-scale metabolic model of Bacteroides cellulosilyticus DSM 14838. It holds 274 reactions and 328 genes.

reaction | equation | compartment | EC | gene rule | PMID
rxn08890_c0: murein D,D-carboxypeptidase (murein5px4p) (periplasm) | H2O + two disacharide linked murein units, pentapeptide crosslinked tetrapeptide (A2pm->D-ala) (middle of chain) ⇌ D-Alanine + two disacharide linked murein units, tetrapeptide corsslinked tetrapeptide (A2pm->D-ala) (middle of chain) | cytosol | 3.4.16.4 | EHKDKA_05180 or EHKDKA_06015 | -
rxn08895_c0: murein D,D-endopeptidase (murein4px4p) (periplasm) | H2O + two disacharide linked murein units, tetrapeptide corsslinked tetrapeptide (A2pm->D-ala) (middle of chain) ⇌ two linked disacharide tetrapeptide murein units (uncrosslinked, middle of chain) | cytosol | - | EHKDKA_05180 or EHKDKA_06015 | -
rxn09988_c0: alpha-N-arabinofuranosidase | 2 H2O + Arabinan → 3 L-Arabinose | cytosol | 3.2.1.55 | EHKDKA_06255 or EHKDKA_12835 or EHKDKA_22145 | -
rxn05389_c0: 7-methyl-3-oxo-octanoyl-ACP:NADP+ oxidoreductase | NADPH + H+ + 7-methyl-3-oxo-octanoyl-ACP ⇌ NADP + 7-methyl-3-hydroxy-octanoyl-ACP | cytosol | 1.1.1.0 | EHKDKA_09270 or EHKDKA_19775 | -
rxn05390_c0: 7-methyl-3-hydroxy-octanoyl-ACP hydro-lyase | 7-methyl-3-hydroxy-octanoyl-ACP ⇌ H2O + 7-methyl-trans-oct-2-enoyl-ACP | cytosol | 4.2.1.0 | EHKDKA_11840 | -
rxn05440_c0: 7-methyl-trans-oct-2-enoyl-ACP:NAD+ oxidoreductase (A-specific) | NADH + H+ + 7-methyl-trans-oct-2-enoyl-ACP → NAD + 7-methyl-octanoyl-ACP | cytosol | 1.3.1.0 | EHKDKA_11600 | -
rxn12643_c0: aminopeptidase | H2O + Ala-Leu → L-Alanine + L-Leucine | cytosol | 3.4.13.18 | EHKDKA_08675 or EHKDKA_20520 or EHKDKA_00815 or EHKDKA_00815 | -
rxn10294_c0: isotetradecanoyl-lipoteichoic acid synthesis (n=24), linked, unsubstituted | 24 CDPglycerol + Diglucosyl-1,2 diisotetradecanoylglycerol ⇌ 24 CMP + 24 H+ + Isotetradecanoyllipoteichoic acid (n=24), linked, unsubstituted | cytosol | 2.7.8.12 | EHKDKA_04095 | -
rxn10303_c0: isotetradecanoyl-lipoteichoic acid synthesis (n=24), linked, glucose substituted | 24 UDP-glucose + Isotetradecanoyllipoteichoic acid (n=24), linked, unsubstituted ⇌ 24 UDP + Isotetradecanoyllipoteichoic acid (n=24), linked, glucose substituted | cytosol | 2.4.1.52 | EHKDKA_16145 | -
rxn10312_c0: isotetradecanoyl-lipoteichoic acid synthesis (n=24), linked, N-acetylglucosamine substituted | 24 UDP-N-acetylglucosamine + Isotetradecanoyllipoteichoic acid (n=24), linked, unsubstituted ⇌ 24 UDP + Isotetradecanoyllipoteichoic acid (n=24), linked, N-acetyl-D-glucosamine | cytosol | 2.7.8.- | EHKDKA_21535 or EHKDKA_24645 | -
rxn05251_c0: FACOAL170(anteiso) | ATP + CoA + fa12 → PPi + AMP + fa12coa | cytosol | 6.2.1.3 | EHKDKA_00085 or EHKDKA_03300 or EHKDKA_07510 or EHKDKA_18235 or EHKDKA_20650 or EHKDKA_21445 | -
rxn05430_c0: 14-methyl-3-oxo-pentadecanoyl-ACP:NADP+ oxidoreductase | NADPH + H+ + 14-methyl-3-oxo-pentadecanoyl-ACP ⇌ NADP + 14-methyl-3-hydroxy-pentadecanoyl-ACP | cytosol | 1.1.1.0 | EHKDKA_09270 or EHKDKA_19775 | -
rxn09176_c0: polyphosphate kinase | ATP + Phosphate ⇌ ADP + PPi | cytosol | 2.7.4.1 | EHKDKA_24820 | -
rxn03269_c0: dTDP-6-deoxy-L-mannose:NADP+ 4-oxidoreductase | NADP + GDP-L-rhamnose ⇌ NADPH + H+ + GDP-4-oxo-L-rhamnose | cytosol | 1.1.1.133 | EHKDKA_19405 or EHKDKA_24130 | -
rxn05364_c0: 6-methyl-3-oxo-octanoyl-ACP:NADP+ oxidoreductase | NADPH + H+ + 6-methyl-3-oxo-octanoyl-ACP ⇌ NADP + 6-methyl-3-hydroxy-octanoyl-ACP | cytosol | 1.1.1.0 | EHKDKA_09270 or EHKDKA_19775 | -
rxn09106_c0: phosphatidylglycerol phosphate phosphatase (n-C18:0) | H2O + Phosphatidylglycerophosphate dioctadecanoyl → Phosphate + H+ + Phosphatidylglycerol dioctadecanoyl | cytosol | 3.1.3.27 | EHKDKA_22860 | -
rxn09103_c0: phosphatidylglycerol phosphate phosphatase (n-C14:1) | H2O + Phosphatidylglycerophosphate ditetradec-7-enoyl → Phosphate + H+ + Phosphatidylglycerol ditetradec-7-enoyl | cytosol | 3.1.3.27 | EHKDKA_22860 | -
rxn10265_c0: isoheptadecanoyl-Phosphatidylglycerophosphate phosphohydrolase | H2O + Diisoheptadecanoylphosphatidylglycerophosphate → Phosphate + H+ + Diisoheptadecanoylphosphatidylglycerol | cytosol | 3.1.3.27 | EHKDKA_22860 | -
rxn05376_c0: 12-methyl-3-oxo-tetra-decanoyl-ACP:NADP+ oxidoreductase | NADPH + H+ + 12-methyl-3-oxo-tetra-decanoyl-ACP ⇌ NADP + 12-methyl-3-hydroxy-tetra-decanoyl-ACP | cytosol | 1.1.1.0 | EHKDKA_09270 or EHKDKA_19775 | -
rxn10258_c0: isohexadecanoyl-Diacylglycerol kinase | ATP + 1,2-Diisohexadecanoyl-sn-glycerol → ADP + 1,2-diisohexadecanoyl-sn-glycerol 3-phosphate | cytosol | 2.7.1.107 | EHKDKA_19530 | -
rxn10225_c0: isohexadecanoyl-phosphatidate cytidylyltransferase | CTP + 1,2-diisohexadecanoyl-sn-glycerol 3-phosphate → PPi + H+ + CDP-1,2-diisohexadecanoylglycerol | cytosol | 2.7.7.41 | EHKDKA_10940 | -
rxn08299_c0: diacylglycerol kinase (n-C18:0) | ATP + 1,2-Diacyl-sn-glycerol dioctadecanoyl → ADP + 1,2-dioctadecanoyl-sn-glycerol 3-phosphate | cytosol | 2.7.1.107 | EHKDKA_19530 | -
rxn08311_c0: CDP-diacylglycerol synthetase (n-C18:0) | CTP + 1,2-dioctadecanoyl-sn-glycerol 3-phosphate → PPi + H+ + CDP-1,2-dioctadecanoylglycerol | cytosol | 2.7.7.41 | EHKDKA_10940 | -
rxn05380_c0: 14-methyl-3-oxo-hexa-decanoyl-ACP:NADP+ oxidoreductase | NADPH + H+ + 14-methyl-3-oxo-hexa-decanoyl-ACP ⇌ NADP + 14-methyl-3-hydroxy-hexa-decanoyl-ACP | cytosol | 1.1.1.0 | EHKDKA_09270 or EHKDKA_19775 | -
rxn05381_c0: 14-methyl-3-hydroxy-hexa-decanoyl-ACP hydro-lyase | 14-methyl-3-hydroxy-hexa-decanoyl-ACP ⇌ H2O + 14-methyl-trans-hexa-dec-2-enoyl-ACP | cytosol | 4.2.1.0 | EHKDKA_11840 | -
rxn05438_c0: 14-methyl-trans-hexa-dec-2-enoyl-ACP:NAD+ oxidoreductase (A-specific) | NADH + H+ + 14-methyl-trans-hexa-dec-2-enoyl-ACP → NAD + 14-methyl-hexa-decanoyl-ACP | cytosol | 1.3.1.0 | EHKDKA_11600 | -
rxn00137_c0: Adenosine 3',5'-bisphosphate 3'-phosphohydrolase | H2O + Adenosine 3-5-bisphosphate → Phosphate + AMP | cytosol | 3.1.3.7 | EHKDKA_22000 or EHKDKA_00495 | -
rxn00066_c0: NADH:hydrogen-peroxide oxidoreductase | NADH + H2O2 + H+ → 2 H2O + NAD | cytosol | 1.11.1.1 | EHKDKA_04620 and EHKDKA_04630 and EHKDKA_04630 | -
rxn09450_c0: fatty-acid--CoA ligase (hexadecenoate), peroxisomal | ATP + CoA + hexadecenoate → PPi + AMP + Hexadecenoyl-CoA | cytosol | - | EHKDKA_00085 or EHKDKA_03300 or EHKDKA_07510 or EHKDKA_18235 or EHKDKA_20650 or EHKDKA_21445 | -
rxn08380_c0: 1-Deoxy-D-xylulose kinase | ATP + 1-Deoxy-D-xylulose → ADP + H+ + 1-deoxy-D-xylulose5-phosphate | cytosol | 2.7.1.- | EHKDKA_19010 | -
rxn05397_c0: 11-methyl-3-oxo-dodecanoyl-ACP:NADP+ oxidoreductase | NADPH + H+ + 11-methyl-3-oxo-dodecanoyl-ACP ⇌ NADP + 11-methyl-3-hydroxy-dodecanoyl-ACP | cytosol | 1.1.1.0 | EHKDKA_09270 or EHKDKA_19775 | -
rxn05398_c0: 11-methyl-3-hydroxy-dodecanoyl-ACP hydro-lyase | 11-methyl-3-hydroxy-dodecanoyl-ACP ⇌ H2O + 11-methyl-trans-dodec-2-enoyl-ACP | cytosol | 4.2.1.0 | EHKDKA_11840 | -
rxn05442_c0: 11-methyl-trans-dodec-2-enoyl-ACP:NAD+ oxidoreductase (A-specific) | NADH + H+ + 11-methyl-trans-dodec-2-enoyl-ACP → NAD + 11-methyl-dodecanoyl-ACP | cytosol | 1.3.1.0 | EHKDKA_11600 | -
rxn05405_c0: 15-methyl-3-oxo-hexa-decanoyl-ACP:NADP+ oxidoreductase | NADPH + H+ + 15-methyl-3-oxo-hexa-decanoyl-ACP ⇌ NADP + 15-methyl-3-hydroxy-hexa-decanoyl-ACP | cytosol | 1.1.1.0 | EHKDKA_09270 or EHKDKA_19775 | -
rxn05406_c0: 15-methyl-3-hydroxy-hexa-decanoyl-ACP hydro-lyase | 15-methyl-3-hydroxy-hexa-decanoyl-ACP ⇌ H2O + 15-methyl-trans-hexa-dec-2-enoyl-ACP | cytosol | 4.2.1.0 | EHKDKA_11840 | -
rxn05444_c0: 15-methyl-trans-hexa-dec-2-enoyl-ACP:NAD+ oxidoreductase (A-specific) | NADH + H+ + 15-methyl-trans-hexa-dec-2-enoyl-ACP → NAD + 15-methyl-hexa-decanoyl-ACP | cytosol | 1.3.1.0 | EHKDKA_11600 | -
rxn08089_c0: 1-octadec-7-enoyl-sn-glycerol 3-phosphate O-acyltransferase (n-C18:1) | H+ + Octadecenoyl-ACP + 1-octadec-11-enoyl-sn-glycerol 3-phosphate → ACP + 1,2-dioctadec-11-enoyl-sn-glycerol 3-phosphate | cytosol | 2.3.1.51 | EHKDKA_22710 | -
rxn10269_c0: anteisopentadecanoyl-Phosphatidylglycerophosphate phosphohydrolase | H2O + Dianteisopentadecanoylphosphatidylglycerophosphate → Phosphate + H+ + Dianteisopentadecanoylphosphatidylglycerol | cytosol | 3.1.3.27 | EHKDKA_22860 | -
rxn10253_c0: isoheptadecanoyl-Diacylglycerol kinase | ATP + 1,2-Diisoheptadecanoyl-sn-glycerol ⇌ ADP + 1,2-diisoheptadecanoyl-sn-glycerol 3-phosphate | cytosol | 2.7.1.107 | EHKDKA_19530 | -
rxn10220_c0: isoheptadecanoyl-phosphatidate cytidylyltransferase | CTP + 1,2-diisoheptadecanoyl-sn-glycerol 3-phosphate → PPi + H+ + CDP-1,2-diisoheptadecanoylglycerol | cytosol | 2.7.7.41 | EHKDKA_10940 | -
rxn07979_c0: 3-hydroxyacyl-[acyl-carrier-protein] dehydratase (n-C18:0) | R-3-Hydroxyoctadecanoyl-acyl-carrierprotein- ⇌ H2O + trans-octadec-2-enoyl-[acyl-carrier protein] | cytosol | 4.2.1.61 | EHKDKA_11840 | -
rxn08396_c0: enoyl-[acyl-carrier-protein] reductase (NADH) (n-C18:0) | NADH + H+ + trans-octadec-2-enoyl-[acyl-carrier protein] ⇌ NAD + Octadecanoyl-ACP | cytosol | 1.3.1.9 | EHKDKA_11600 | -
rxn10266_c0: anteisoheptadecanoyl-Phosphatidylglycerophosphate phosphohydrolase | H2O + Dianteisoheptadecanoylphosphatidylglycerophosphate → Phosphate + H+ + Dianteisoheptadecanoylphosphatidylglycerol | cytosol | 3.1.3.27 | EHKDKA_22860 | -
rxn09996_c0: teichuronic acid (n=45), unlinked, GalNAc-GlcA repeated | 45 UDPglucuronate + 45 UDP-N-acetyl-D-galactosamine ⇌ 45 UDP + 45 UMP + teichuronic acid (GlcA + GalNac, 45 repeating unit) | cytosol | - | EHKDKA_20705 and EHKDKA_11085 | -
rxn02187_c0: 2-Acetolactate methylmutase | ALCTT ⇌ 2-Oxo-3-hydroxyisovalerate | cytosol | 5.4.99.3 | EHKDKA_14695 or EHKDKA_25300 | -
rxn09102_c0: phosphatidylglycerol phosphate phosphatase (n-C14:0) | H2O + Phosphatidylglycerophosphate ditetradecanoyl → Phosphate + H+ + Phosphatidylglycerol ditetradecanoyl | cytosol | 3.1.3.27 | EHKDKA_22860 | -
rxn05460_c0: 3-Oxooctodecanoyl-ACP:malonyl-[acyl-carrier-protein] C-acyltransferase (decarboxylating) | hexadecanoyl-acp + Malonyl-acyl-carrierprotein- → CO2 + ACP + 3-Oxooctodecanoyl-ACP | cytosol | 2.3.1.0 | EHKDKA_10850 or EHKDKA_17460 or EHKDKA_04130 or EHKDKA_10810 or EHKDKA_10820 | -
rxn05461_c0: 3-Hydroxyoctodecanoyl-ACP:NADP+ oxidoreductase | NADPH + H+ + 3-Oxooctodecanoyl-ACP ⇌ NADP + 3-Hydroxyoctodecanoyl-ACP | cytosol | 1.1.1.0 | EHKDKA_09270 or EHKDKA_19775 or EHKDKA_09270 or EHKDKA_20655 or EHKDKA_20660 or EHKDKA_14055 | -
rxn05462_c0: trans-Octodec-2-enoyl-ACP hydro-lyase | 3-Hydroxyoctodecanoyl-ACP ⇌ H2O + trans-Octodec-2-enoyl-ACP | cytosol | 4.2.1.0 | EHKDKA_11840 | -
rxn05464_c0: trans-Octodec-2-enoyl-ACP:NAD+ oxidoreductase (A-specific) | NADH + H+ + trans-Octodec-2-enoyl-ACP → NAD + Octodecanoyl-ACP | cytosol | 1.3.1.0 | EHKDKA_11600 | -
rxn10257_c0: anteisopentadecanoyl-Diacylglycerol kinase | ATP + 1,2-Dianteisopentadecanoyl-sn-glycerol ⇌ ADP + 1,2-dianteisopentadecanoyl-sn-glycerol 3-phosphate | cytosol | 2.7.1.107 | EHKDKA_19530 | -
rxn10224_c0: anteisopentadecanoyl-phosphatidate cytidylyltransferase | CTP + 1,2-dianteisopentadecanoyl-sn-glycerol 3-phosphate → PPi + H+ + CDP-1,2-dianteisopentadecanoylglycerol | cytosol | 2.7.7.41 | EHKDKA_10940 | -
rxn10296_c0: anteisopentadecanoyl-lipoteichoic acid synthesis (n=24), linked, unsubstituted | 24 CDPglycerol + Diglucosyl-1,2 dianteisopentadecanoylglycerol ⇌ 24 CMP + 24 H+ + Anteisopentadecanoyllipoteichoic acid (n=24), linked, unsubstituted | cytosol | 2.7.8.12 | EHKDKA_04095 | -
rxn10314_c0: anteisopentadecanoyl-lipoteichoic acid synthesis (n=24), linked, N-acetylglucosamine substituted | 24 UDP-N-acetylglucosamine + Anteisopentadecanoyllipoteichoic acid (n=24), linked, unsubstituted ⇌ 24 UDP + Anteisopentadecanoyllipoteichoic acid (n=24), linked, N-acetyl-D-glucosamine | cytosol | 2.7.8.- | EHKDKA_21535 or EHKDKA_24645 | -
rxn05393_c0: 9-methyl-3-oxo-decanoyl-ACP:NADP+ oxidoreductase | NADPH + H+ + 9-methyl-3-oxo-decanoyl-ACP ⇌ NADP + 9-methyl-3-hydroxy-decanoyl-ACP | cytosol | 1.1.1.0 | EHKDKA_09270 or EHKDKA_19775 | -
rxn10293_c0: anteisoheptadecanoyl-lipoteichoic acid synthesis (n=24), linked, unsubstituted | 24 CDPglycerol + Diglucosyl-1,2 dianteisoheptadecanoylglycerol ⇌ 24 CMP + 24 H+ + Anteisoheptadecanoyllipoteichoic acid (n=24), linked, unsubstituted | cytosol | 2.7.8.12 | EHKDKA_04095 | -
rxn05294_c0: DNA synthesis | 0.516638 dATP + 0.516638 dCTP + 0.516638 dGTP + 0.516638 TTP → DNA + 2.06655 PPi | cytosol | - | EHKDKA_18435 and EHKDKA_00890 and EHKDKA_22805 and EHKDKA_03665 and EHKDKA_16970 and EHKDKA_08415 and (EHKDKA_00890 or EHKDKA_09065 or EHKDKA_17785 or EHKDKA_21625) and EHKDKA_09560 and EHKDKA_10515 and EHKDKA_01645 and (EHKDKA_10195 or EHKDKA_14475) and EHKDKA_07635 and EHKDKA_18370 and EHKDKA_00005 | -
rxn05247_c0: FACOAL140(ISO) | ATP + CoA + fa1 → PPi + AMP + fa1coa | cytosol | 6.2.1.3 | EHKDKA_00085 or EHKDKA_03300 or EHKDKA_07510 or EHKDKA_18235 or EHKDKA_20650 or EHKDKA_21445 | -
rxn09101_c0: phosphatidylglycerol phosphate phosphatase (n-C14:0) | H2O + Phosphatidylglycerophosphate didodecanoyl → Phosphate + H+ + Phosphatidylglycerol didodecanoyl | cytosol | 3.1.3.27 | EHKDKA_22860 | -
rxn10267_c0: isotetradecanoyl-Phosphatidylglycerophosphate phosphohydrolase | H2O + Diisotetradecanoylphosphatidylglycerophosphate → Phosphate + H+ + Diisotetradecanoylphosphatidylglycerol | cytosol | 3.1.3.27 | EHKDKA_22860 | -
rxn05441_c0: 9-methyl-trans-dec-2-enoyl-ACP:NAD+ oxidoreductase (A-specific) | NADH + H+ + 9-methyl-trans-dec-2-enoyl-ACP → NAD + 9-methyl-decanoyl-ACP | cytosol | 1.3.1.0 | EHKDKA_11600 | -
rxn03892_c0: PPTT | Isopentenyldiphosphate + pendp → PPi + H+ + all-trans-Hexaprenyl diphosphate | cytosol | 2.5.1.-, 2.5.1.33 | EHKDKA_04985 | -
rxn03891_c0: trans-hexaprenyltranstransferase | Isopentenyldiphosphate + all-trans-Hexaprenyl diphosphate → PPi + H+ + all-trans-Heptaprenyl diphosphate | cytosol | 2.5.1.-, 2.5.1.30 | EHKDKA_04985 | -
rxn12008_c0: rxn12008 | Isopentenyldiphosphate + all-trans-Heptaprenyl diphosphate → PPi + H+ + Farnesylfarnesylgeraniol | cytosol | 2.5.1.- | EHKDKA_04985 | -
rxn05445_c0: 4-methyl-trans-pent-2-enoyl-ACP:NAD+ oxidoreductase (A-specific) | NADH + H+ + 4-methyl-trans-pent-2-enoyl-ACP → NAD + 4-methyl-pentanoyl-ACP | cytosol | 1.3.1.0 | EHKDKA_11600 | -
rxn05449_c0: 12-methyl-trans-tridec-2-enoyl-ACP:NAD+ oxidoreductase (A-specific) | NADH + H+ + 12-methyl-trans-tridec-2-enoyl-ACP → NAD + 12-methyl-tridecanoyl-ACP | cytosol | 1.3.1.0 | EHKDKA_11600 | -
rxn00743_c0: Glycerone phosphate phosphohydrolase (alkaline optimum) | H2O + Glycerone-phosphate → Phosphate + Glycerone | cytosol | 3.1.3.1, 3.1.3.2 | EHKDKA_00660 or EHKDKA_02675 or EHKDKA_13430 | -
rxn05252_c0: FACOAL170(ISO) | ATP + CoA + fa11 → PPi + AMP + fa11coa | cytosol | 6.2.1.3 | EHKDKA_00085 or EHKDKA_03300 or EHKDKA_07510 or EHKDKA_18235 or EHKDKA_20650 or EHKDKA_21445 | -
rxn10295_c0: isopentadecanoyl-lipoteichoic acid synthesis (n=24), linked, unsubstituted | 24 CDPglycerol + Diglucosyl-1,2 diisopentadecanoylglycerol ⇌ 24 CMP + 24 H+ + Isopentadecanoyllipoteichoic acid (n=24), linked, unsubstituted | cytosol | 2.7.8.12 | EHKDKA_04095 | -
rxn10313_c0: isopentadecanoyl-lipoteichoic acid synthesis (n=24), linked, N-acetylglucosamine substituted | 24 UDP-N-acetylglucosamine + Isopentadecanoyllipoteichoic acid (n=24), linked, unsubstituted ⇌ 24 UDP + Isopentadecanoyllipoteichoic acid (n=24), linked, N-acetyl-D-glucosamine | cytosol | 2.7.8.- | EHKDKA_21535 or EHKDKA_24645 | -
rxn05249_c0: FACOAL150(ISO) | ATP + CoA + fa3 → PPi + AMP + fa3coa | cytosol | 6.2.1.3 | EHKDKA_00085 or EHKDKA_03300 or EHKDKA_07510 or EHKDKA_18235 or EHKDKA_20650 or EHKDKA_21445 | -
rxn01241_c0: Dihydrolipoamide:NAD+ oxidoreductase | NAD + Dihydrolipoamide ⇌ NADH + H+ + Lipoamide | cytosol | 1.8.1.4 | EHKDKA_06005 or EHKDKA_09600 or EHKDKA_19815 or EHKDKA_25090 | -
rxn08898_c0: murein D,D-endopeptidase (murein4px4px4p) (periplasm) | H2O + three disacharide linked murein units (tetrapeptide crosslinked tetrapeptide (A2pm->D-ala) & tetrapeptide corsslinked tetrapeptide (A2pm->D-ala)) (middle of chain) ⇌ three disacharide linked murein units (tetrapeptide crosslinked tetrapeptide (A2pm->D-ala), one uncrosslinked tetrapaptide) (middle of chain) | cytosol | - | EHKDKA_05180 or EHKDKA_06015 | -
rxn07193_c0: 3-(indol-3-yl)pyruvate:ferredoxin oxidoreductase (decarboxylating,CoA-indole-acetylating) | CoA + Indolepyruvate + Oxidizedferredoxin ⇌ CO2 + S-2-(Indol-3-yl)acetyl-CoA + Reducedferredoxin | cytosol | 1.2.7.8 | EHKDKA_21845 and EHKDKA_21850 | -
rxn08294_c0: diacylglycerol kinase (n-C12:0) | ATP + 1,2-Diacyl-sn-glycerol didodecanoyl → ADP + 1,2-didodecanoyl-sn-glycerol 3-phosphate | cytosol | 2.7.1.107 | EHKDKA_19530 | -
rxn08306_c0: CDP-diacylglycerol synthetase (n-C12:0) | CTP + 1,2-didodecanoyl-sn-glycerol 3-phosphate → PPi + H+ + CDP-1,2-didodecanoylglycerol | cytosol | 2.7.7.41 | EHKDKA_10940 | -
rxn05414_c0: 6-methyl-3-oxo-heptanoyl-ACP:NADP+ oxidoreductase | NADPH + H+ + 6-methyl-3-oxo-heptanoyl-ACP ⇌ NADP + 6-methyl-3-hydroxy-heptanoyl-ACP | cytosol | 1.1.1.0 | EHKDKA_09270 or EHKDKA_19775 | -
rxn05447_c0: 8-methyl-trans-non-2-enoyl-ACP:NAD+ oxidoreductase (A-specific) | NADH + H+ + 8-methyl-trans-non-2-enoyl-ACP → NAD + 8-methyl-nonanoyl-ACP | cytosol | 1.3.1.0 | EHKDKA_11600 | -
rxn10290_c0: myristoyl-lipoteichoic acid synthesis (n=24), linked, unsubstituted | 24 CDPglycerol + Diglucosyl-1,2 dimyristoylglycerol ⇌ 24 CMP + 24 H+ + Myristoyllipoteichoic acid (n=24), linked, unsubstituted | cytosol | 2.7.8.12 | EHKDKA_04095 | -
rxn10299_c0: myristoyl-lipoteichoic acid synthesis (n=24), linked, glucose substituted | 24 UDP-glucose + Myristoyllipoteichoic acid (n=24), linked, unsubstituted ⇌ 24 UDP + Myristoyllipoteichoic acid (n=24), linked, glucose substituted | cytosol | 2.4.1.52 | EHKDKA_16145 | -
rxn10308_c0: myristoyl-lipoteichoic acid synthesis (n=24), linked, N-acetylglucosamine substituted | 24 UDP-N-acetylglucosamine + Myristoyllipoteichoic acid (n=24), linked, unsubstituted ⇌ 24 UDP + Myristoyllipoteichoic acid (n=24), linked, N-acetyl-D-glucosamine | cytosol | 2.7.8.- | EHKDKA_21535 or EHKDKA_24645 | -
rxn03409_c0: Undecaprenyl-diphospho-N-acetylmuramoyl-(N-acetylglucosamine)- | ATP + NH3 + Undecaprenyl-diphospho-N-acetylmuramoyl--N-acetylglucosamine-L-ala-D-glu-meso-2-6-diaminopimeloyl-D-ala-D-ala → ADP + Phosphate + H+ + Undecaprenyl-diphospho-N-acetylmuramoyl-(N-acetylglucosamine)-L-alanyl-D-glutaminyl-meso-2,6-diaminopimeloyl-D-alanyl-D-alanine | cytosol | 6.3.1.2 | EHKDKA_15050 | -
rxn10199_c0: Peptidoglycan subunit synthesis | Undecaprenyl-diphospho-N-acetylmuramoyl--N-acetylglucosamine-L-ala-D-glu-meso-2-6-diaminopimeloyl-D-ala-D-ala + Peptidoglycan polymer (n-1 subunits) ⇌ Bactoprenyl diphosphate + Peptidoglycan polymer (n subunits) | cytosol | - | EHKDKA_12885 or EHKDKA_22515 | -
rxn10192_c0: CDP-glycerol:poly(glycerophosphate) glycerophosphotransferase | 45 CDPglycerol + N-Acetyl-beta-D-mannosaminyl-1,4-N-acetyl-D- glucosaminyldiphosphoundecaprenol ⇌ 45 CMP + 45 H+ + Prenol-45n teichoic acid | cytosol | 2.7.8.12 | EHKDKA_04095 | -
rxn10193_c0: Poly(glycerol-phosphate) alpha-glucosyltransferase | 45 UDP-glucose + Prenol-45n teichoic acid ⇌ 45 UDP + Prenol-45n teichoic acid-glucose substituted | cytosol | 2.4.1.52 | EHKDKA_16145 | -
rxn05295_c0: mRNA synthesis | 0.400316 CTP + 0.645033 GTP + 0.432248 UTP + 0.524271 ATP → mRNA + 2.00187 PPi | cytosol | - | EHKDKA_04135 and EHKDKA_17140 and (EHKDKA_08535 or EHKDKA_08540) and EHKDKA_25060 and EHKDKA_06340 and EHKDKA_03840 and EHKDKA_08705 and EHKDKA_06395 | -
rxn07977_c0: 3-hydroxyacyl-[acyl-carrier-protein] dehydratase (n-C14:1) | (R)-3-hydroxy-cis-myristol-7-eoyl-[acyl-carrier protein] ⇌ H2O + trans-3-cis-7-myristoleoyl-[acyl-carrier protein] | cytosol | 4.2.1.61 | EHKDKA_11840 | -
rxn05368_c0: 8-methyl-3-oxo-decanoyl-ACP:NADP+ oxidoreductase | NADPH + H+ + 8-methyl-3-oxo-decanoyl-ACP ⇌ NADP + 8-methyl-3-hydroxy-decanoyl-ACP | cytosol | 1.1.1.0 | EHKDKA_09270 or EHKDKA_19775 | -
rxn10289_c0: palmitoyl-lipoteichoic acid synthesis (n=24), linked, unsubstituted | 24 CDPglycerol + Diglucosyl-1,2 dipalmitoylglycerol ⇌ 24 CMP + 24 H+ + Palmitoyllipoteichoic acid (n=24), linked, unsubstituted | cytosol | 2.7.8.12 | EHKDKA_04095 | -
rxn10298_c0: palmitoyl-lipoteichoic acid synthesis (n=24), linked, glucose substituted | 24 UDP-glucose + Palmitoyllipoteichoic acid (n=24), linked, unsubstituted ⇌ 24 UDP + Palmitoyllipoteichoic acid (n=24), linked, glucose substituted | cytosol | 2.4.1.52 | EHKDKA_16145 | -
rxn10307_c0: palmitoyl-lipoteichoic acid synthesis (n=24), linked, N-acetylglucosamine substituted | 24 UDP-N-acetylglucosamine + Palmitoyllipoteichoic acid (n=24), linked, unsubstituted ⇌ 24 UDP + Palmitoyllipoteichoic acid (n=24), linked, N-acetyl-D-glucosamine | cytosol | 2.7.8.- | EHKDKA_21535 or EHKDKA_24645 | -
rxn05360_c0: 4-methyl-3-oxo-hexanoyl-ACP:NADP+ oxidoreductase | NADPH + H+ + 4-methyl-3-oxo-hexanoyl-ACP ⇌ NADP + 4-methyl-3-hydroxy-hexanoyl-ACP | cytosol | 1.1.1.0 | EHKDKA_09270 or EHKDKA_19775 | -
rxn05361_c0: 4-methyl-3-hydroxy-hexanoyl-ACP hydro-lyase | 4-methyl-3-hydroxy-hexanoyl-ACP ⇌ H2O + 4-methyl-trans-hex-2-enoyl-ACP | cytosol | 4.2.1.0 | EHKDKA_11840 | -
rxn05433_c0: 4-methyl-trans-hex-2-enoyl-ACP:NAD+ oxidoreductase (A-specific) | NADH + H+ + 4-methyl-trans-hex-2-enoyl-ACP → NAD + 4-methyl-hexanoyl-ACP | cytosol | 1.3.1.0 | EHKDKA_11600 | -
rxn09104_c0: phosphatidylglycerol phosphate phosphatase (n-C16:0) | H2O + Phosphatidylglycerophosphate dihexadecanoyl → Phosphate + H+ + Phosphatidylglycerol dihexadecanoyl | cytosol | 3.1.3.27 | EHKDKA_22860 | -
rxn09107_c0: phosphatidylglycerol phosphate phosphatase (n-C18:1) | H2O + Phosphatidylglycerophosphate dioctadec-11-enoyl → Phosphate + H+ + Phosphatidylglycerol dioctadec-11-enoyl | cytosol | 3.1.3.27 | EHKDKA_22860 | -
rxn06526_c0: protein-dithiol:NADP+ oxidoreductase | NADP + Protein dithiol ⇌ NADPH + H+ + Protein disulfide | cytosol | 1.8.1.8 | EHKDKA_23200 | -
rxn00950_c0: Cystathionine L-homocysteine-lyase (deaminating) | H2O + Cystathionine → NH3 + Pyruvate + Homocysteine | cytosol | 4.4.1.8 | EHKDKA_11690 or EHKDKA_16305 | -
rxn00460_c0: UTP:pyruvate 2-O-phosphotransferase | Pyruvate + UTP → UDP + Phosphoenolpyruvate + H+ | cytosol | 2.7.1.40 | EHKDKA_07290 | -
rxn00411_c0: CTP:pyruvate 2-O-phosphotransferase | Pyruvate + CTP → Phosphoenolpyruvate + H+ + CDP | cytosol | 2.7.1.40 | EHKDKA_07290 | -
rxn10268_c0: isopentadecanoyl-Phosphatidylglycerophosphate phosphohydrolase | H2O + Diisopentadecanoylphosphatidylglycerophosphate → Phosphate + H+ + Diisopentadecanoylphosphatidylglycerol | cytosol | 3.1.3.27 | EHKDKA_22860 | -
rxn08131_c0: 4-amino-2-methyl-5-phosphomethylpyrimidine synthetase | H2O + NAD + AIR ⇌ NADH + 2 Formate + 4 H+ + 4-Amino-5-phosphomethyl-2-methylpyrimidine | cytosol | - | EHKDKA_01250 | -
rxn41775_c0: [c0] | Formate + 2 H+ + Oxidized-Factor-F420 ⇌ CO2 + Reduced-Factor-F420 | cytosol | 1.17.98.3 | EHKDKA_23775 | -
rxn04046_c0: Cobalt-precorrin-2 C(20)-methyltransferase | S-Adenosyl-L-methionine + 2 H+ + Cobalt-precorrin 2 ⇌ S-Adenosyl-homocysteine + Cobalt-precorrin 3 | cytosol | 2.1.1.151 | EHKDKA_19840 | -
rxn10255_c0: isotetradecanoyl-Diacylglycerol kinase | ATP + 1,2-Diisotetradecanoyl-sn-glycerol ⇌ ADP + 1,2-diisotetradecanoyl-sn-glycerol 3-phosphate | cytosol | 2.7.1.107 | EHKDKA_19530 | -
rxn10222_c0: isotetradecanoyl-phosphatidate cytidylyltransferase | CTP + 1,2-diisotetradecanoyl-sn-glycerol 3-phosphate → PPi + H+ + CDP-1,2-diisotetradecanoylglycerol | cytosol | 2.7.7.41 | EHKDKA_10940 | -
rxn05372_c0: 10-methyl-3-oxo-dodecanoyl-ACP:NADP+ oxidoreductase | NADPH + H+ + 10-methyl-3-oxo-dodecanoyl-ACP ⇌ NADP + 10-methyl-3-hydroxy-dodecanoyl-ACP | cytosol | 1.1.1.0 | EHKDKA_09270 or EHKDKA_19775 | -
rxn05373_c0: 10-methyl-3-hydroxy-dodecanoyl-ACP hydro-lyase | 10-methyl-3-hydroxy-dodecanoyl-ACP ⇌ H2O + 10-methyl-trans-dodec-2-enoyl-ACP | cytosol | 4.2.1.0 | EHKDKA_11840 | -
rxn05436_c0: 10-methyl-trans-dodec-2-enoyl-ACP:NAD+ oxidoreductase (A-specific) | NADH + H+ + 10-methyl-trans-dodec-2-enoyl-ACP → NAD + 10-methyl-dodecanoyl-ACP | cytosol | 1.3.1.0 | EHKDKA_11600 | -
rxn05426_c0: 12-methyl-3-oxo-tridecanoyl-ACP:NADP+ oxidoreductase | NADPH + H+ + 12-methyl-3-oxo-tridecanoyl-ACP ⇌ NADP + 12-methyl-3-hydroxy-tridecanoyl-ACP | cytosol | 1.1.1.0 | EHKDKA_09270 or EHKDKA_19775 | -
rxn00104_c0: polyphosphate kinase | ATP + PPi + H+ ⇌ ADP + Triphosphate | cytosol | 2.7.4.1 | EHKDKA_24820 | -
rxn10052_c0: adenylate kinase (Inorganic triphosphate) | AMP + Triphosphate ⇌ ADP + PPi | cytosol | - | EHKDKA_11965 or EHKDKA_18185 | -
rxn42230_c0: [c0] | 2 ATP + Reduced-Flavoproteins + 2 Cbi(II) ⇌ 3 H+ + 2 Triphosphate + 2 Adenosyl cobinamide + Oxidized-Flavoproteins | cytosol | 2.5.1.17 | EHKDKA_08355 or EHKDKA_19650 or EHKDKA_19650 | -
rxn09448_c0: fatty-acid--CoA ligase (octadecenoate) | ATP + CoA + octadecenoate → PPi + AMP + Octadecenoyl-CoA | cytosol | - | EHKDKA_00085 or EHKDKA_03300 or EHKDKA_07510 or EHKDKA_18235 or EHKDKA_20650 or EHKDKA_21445 | -
rxn09014_c0: Nucleoside triphosphate pyrophosphorylase (dttp) | H2O + TTP → PPi + 2 H+ + dTMP | cytosol | 3.6.1.- | EHKDKA_13395 | -
rxn08295_c0: diacylglycerol kinase (n-C14:0) | ATP + 1,2-Diacyl-sn-glycerol ditetradecanoyl → ADP + 1,2-ditetradecanoyl-sn-glycerol 3-phosphate | cytosol | 2.7.1.107 | EHKDKA_19530 | -
rxn11663_c0: 4-(phosphonooxy)threonine:NAD oxidoreductase | NAD + 4-(Phosphonooxy)-threonine → NADH + CO2 + 3-Amino-2-oxopropyl phosphate | cytosol | 1.1.1.262 | EHKDKA_13555 | -
rxn08298_c0: diacylglycerol kinase (n-C16:1) | ATP + 1,2-Diacyl-sn-glycerol dihexadec-9-enoyl → ADP + 1,2-dihexadec-9-enoyl-sn-glycerol 3-phosphate | cytosol | 2.7.1.107 | EHKDKA_19530 | -
rxn08310_c0: CDP-diacylglycerol synthetase (n-C16:1) | CTP + 1,2-dihexadec-9-enoyl-sn-glycerol 3-phosphate → PPi + H+ + CDP-1,2-dihexadec-9-enoylglycerol | cytosol | 2.7.7.41 | EHKDKA_10940 | -
rxn14061_c0: trans,trans,cis-geranylgeranyl-diphosphate:isopentenyl-diphosphategeranylgeranylcistransferase | Isopentenyldiphosphate + trans,trans,cis-Geranylgeranyl diphosphate → PPi + H+ + ditrans,dicis-Pentaprenyl diphosphate | cytosol | 2.5.1.-, 2.5.1.31 | EHKDKA_02470 | -
rxn14333_c0: ditrans,dicis-pentaprenyl-diphosphate:isopentenyl-diphosphatepentaprenylcistransferase | Isopentenyldiphosphate + ditrans,dicis-Pentaprenyl diphosphate → PPi + H+ + ditrans,tricis-Hexaprenyl diphosphate | cytosol | 2.5.1.-, 2.5.1.31 | EHKDKA_02470 | -
rxn14334_c0: ditrans,tricis-hexaprenyl-diphosphate:isopentenyl-diphosphatehexaprenylcistransferase | Isopentenyldiphosphate + ditrans,tricis-Hexaprenyl diphosphate → PPi + H+ + ditrans,tetracis-Heptaprenyl diphosphate | cytosol | 2.5.1.-, 2.5.1.31 | EHKDKA_02470 | -
rxn14040_c0: ditrans,tetracis-heptaprenyl-diphosphate:isopentenyl-diphosphateheptaprenylcistransferase | Isopentenyldiphosphate + ditrans,tetracis-Heptaprenyl diphosphate → PPi + H+ + ditrans,pentacis-Octaprenyl diphosphate | cytosol | 2.5.1.-, 2.5.1.31 | EHKDKA_02470 | -
rxn14011_c0: ditrans,pentacis-octaprenyl-diphosphate:isopentenyl-diphosphateoctaprenylcistransferase | Isopentenyldiphosphate + ditrans,pentacis-Octaprenyl diphosphate → PPi + H+ + ditrans,hexacis-Nonaprenyl diphosphate | cytosol | 2.5.1.-, 2.5.1.31 | EHKDKA_02470 | -
rxn13957_c0: ditrans,hexacis-nonaprenyl-diphosphate:isopentenyl-diphosphatenonaprenylcistransferase | Isopentenyldiphosphate + ditrans,hexacis-Nonaprenyl diphosphate → PPi + H+ + all trans Decaprenyl diphosphate | cytosol | 2.5.1.-, 2.5.1.31 | EHKDKA_02470 | -
rxn05030_c0: di-trans,poly-cis-decaprenyl-diphosphate:isopentenyl-diphosphate undecaprenylcistransferase | Isopentenyldiphosphate + all trans Decaprenyl diphosphate → PPi + H+ + Bactoprenyl diphosphate | cytosol | 2.5.1.-, 2.5.1.31 | EHKDKA_02470 | -
rxn04132_c0: rxn04132 | H2O + 5-Hydroxyisourate → CO2 + H+ + (R)-Allantoin | cytosol | - | - | -
rxn00064_c0: ATP aminohydrolase | H2O + ATP + H+ → NH3 + ITP | cytosol | 3.5.4.18 | - | -
rxn04133_c0: rxn04133 | H2O + 5-Hydroxyisourate → CO2 + H+ + Allantoin | cytosol | - | - | -
rxn23589_c0: RXN-13329 | NH3 + Glyoxalate → H2O + Iminoglycine | cytosol | - | - | -
rxn08502_e0: enterobactin Fe(III) binding (spontaneous) | Enterobactin + fe3 ⇌ Fe-enterochlin | extracellular | - | - | -
rxn05293_c0: 2C-methyl-D-erythritol 2,4 cyclodiphosphate dehydratase | NADH + H+ + 2-C-methyl-D-erythritol2-4-cyclodiphosphate → H2O + NAD + 1-Hydroxy-2-methyl-2-butenyl 4-diphosphate | cytosol | - | - | -
rxn05229_c0: NCAIR synthetase and NCAIR mutase | ATP + H2CO3 + AIR → ADP + Phosphate + H+ + 5'-Phosphoribosyl-4-carboxy-5-aminoimidazole | cytosol | - | - | -
rxn10598_c0: sulfoethylcysteine synthase | NADH + H+ + 2-(sulfomethyl)thiazolidine-4-carboxylic acid → NAD + sulfoethylcysteine | cytosol | - | - | -
rxn10499_c0: 7,8-didemethyl-8-hydroxy-5-deazariboflavin synthetase | H2O + 2 NADP + p-hydroxyphenylpyruvate + 4--1-D-Ribitylamino-5-aminouracil → 7,8-didemethyl-8-hydroxy-5-deazariboflavin + 2 NADPH + NH3 + 2 H+ + Oxalate | cytosol | - | - | -
rxn10436_c0: alpha-ketosubmerate:CoA ligase | Glycerate + Pimeloyl-CoA → 2-oxooctanedioic acid + H2O + Acetyl-CoA | cytosol | - | - | -
rxn09265_c0: Spermidine acetyltransferase (N8) | Acetyl-CoA + Spermidine → CoA + H+ + N8-Acetylspermidine | cytosol | 2.3.1.57 | EHKDKA_20220 | -
rxn06673_c0: Acetyl-CoA:carbon-dioxide ligase (ADP-forming) | Acetyl-CoA + Carboxybiotin-carboxyl-carrier protein → Malonyl-CoA + Holo-[carboxylase] | cytosol | 6.4.1.2 | EHKDKA_16035 and EHKDKA_16035 | -
rxn06672_c0: biotin-carboxyl-carrier-protein:carbon-dioxide ligase (ADP-forming) | ATP + H2CO3 + Holo-[carboxylase] → ADP + Phosphate + H+ + Carboxybiotin-carboxyl-carrier protein | cytosol | 6.3.4.14 | EHKDKA_16030 and EHKDKA_16025 | -
rxn01133_c0: Acetyl-CoA:maltose O-acetyltransferase | Acetyl-CoA + Maltose → CoA + Acetyl-maltose | cytosol | 2.3.1.79 | EHKDKA_01400 or EHKDKA_15175 or EHKDKA_20635 | -
rxn10437_c0: alpha-ketosubmerate decarboxylase | H+ + 2-oxooctanedioic acid → CO2 + 7-oxoheptanoic acid | cytosol | - | - | -
rxn10420_c0: 2-phospho-L-lactate synthase | GTP + L-Lactate → GDP + H+ + 2-phospho-L-lactate | cytosol | - | - | -
rxn10567_c0: LPPG synthetase | 2-phospho-L-lactate + GTP → lactyl-(2)-diphospho-(5')-guanosine + PPi | cytosol | - | - | -
rxn00023_c0: Thiosulfate:ferricytochrome-c oxidoreductase | 2 H+ + 2 Cytochrome c2+ + Tetrathionate → 2 Cytochrome c3+ + 2 H2S2O3 | cytosol | 1.8.2.2 | - | -
rxn08971_c0: NADH dehydrogenase (menaquinone-8 & 0 protons) | NADH + H+ + Menaquinone 8 → NAD + Menaquinol 8 | cytosol | 1.6.5.3 | EHKDKA_17155 or EHKDKA_18880 | -
rxn08527_c0: fumarate reductase | Fumarate + Menaquinol 8 ⇌ Succinate + Menaquinone 8 | cytosol | 1.3.99.1 | EHKDKA_06675 and EHKDKA_06670 | -
rxn08528_c0: fumarate reductase | Fumarate + 2-Demethylmenaquinol 8 ⇌ Succinate + 2-Demethylmenaquinone 8 | cytosol | 1.3.99.1 | EHKDKA_06675 and EHKDKA_06670 | -
rxn08976_c0: quinone reductase | NADH + H+ + 2-Demethylmenaquinone 8 → NAD + 2-Demethylmenaquinol 8 | cytosol | 1.6.5.2, 1.6.5.3 | EHKDKA_17155 or EHKDKA_18880 | -